Arginine and proline metabolism in Lactobacillus acidophilus
Subsystem of Lactobacillus acidophilus CIRM-BIA 445 (Tjmoutinho/Lactobacillus), a genome-scale metabolic model of Lactobacillus acidophilus. It holds 6 reactions and 5 genes.
The model file names no subsystems; reactions are grouped by the subsystem or pathway that their identifiers have in BiGG, VMH, KEGG or MetaCyc, so a group may be only a fragment of its pathway.

reaction | equation | compartment | EC | gene rule | PMID
L-glutamate 5-semialdehyde dehydratase (spontaneous) | L-Glutamate5-semialdehyde => H2O + H+ + 1-Pyrroline-5-carboxylate | cytosol | - | - | -
gamma-glutamyl-gamma aminobutyric acid dehydrogenase | H2O + NADP + gamma-glutamyl-gamma-butyraldehyde => NADPH + 2 H+ + gamma-Glutamyl-GABA | cytosol | 1.2.1.- | 1226678_._3_._peg_._656 | -
L-Arginine amidinohydrolase | H2O + L-Arginine => Ornithine + Urea | cytosol | 3.5.3.1 | 1226678_._3_._peg_._1355 or 1226678_._3_._peg_._838 | -
L-ornithine carboxy-lyase (putrescine-forming) | Ornithine + H+ => CO2 + Putrescine | cytosol | 4.1.1.17 | 1226678_._3_._peg_._775 or 1226678_._3_._peg_._650 | -
4-aminobutanal:NAD+ 1-oxidoreductase | H2O + NAD + 4-Aminobutanal => NADH + 2 H+ + GABA | cytosol | 1.2.1.-, 1.2.1.19, 1.2.1.3 | 1226678_._3_._peg_._656 | -
rxn05126 | H2O + NAD + gamma-glutamyl-gamma-butyraldehyde => NADH + 2 H+ + gamma-Glutamyl-GABA | cytosol | 1.2.1.- | 1226678_._3_._peg_._656 | -

Genes: 1226678_._3_._peg_._775, 1226678_._3_._peg_._650, 1226678_._3_._peg_._656, 1226678_._3_._peg_._1355, 1226678_._3_._peg_._838